# Cardiolipin Biosynthesis CL(14:0/14:0(3-OH)/14:0/14:0(3-OH)) (SMP0672888)

Organism: Escherichia coli str. K-12 substr. MG1655
Category: Metabolite Pathway / Metabolic
Propagated by homology from SMP0631197

## Summary
Phospholipids are membrane components in E. coli. The major phospholipids of E. coli are phosphatidylethanolamine, phosphatidylglycerol, and cardiolipin. All phospholipids contain sn-glycerol-3-phosphate esterified with fatty acids at the sn-1 and sn-2 positions. The reaction starts from a glycerone phosphate (dihydroxyacetone phosphate) produced in glycolysis. The glycerone phosphate is transformed into an sn-glycerol 3-phosphate (glycerol 3 phosphate) by NADPH-driven glycerol-3-phosphate dehydrogenase. sn-Glycerol 3-phosphate is transformed to a 1-acyl-sn-glycerol 3-phosphate (lysophosphatidic acid). This can be achieved by an sn-glycerol-3-phosphate acyltransferase that interacts either with a long-chain acyl-CoA or with an acyl-[acp]. The 1-acyl-sn-glycerol 3-phosphate is transformed into a 1,2-diacyl-sn-glycerol 3-phosphate (phosphatidic acid) through a 1-acylglycerol-3-phosphate O-acyltransferase. This compound is then converted into a CPD-diacylglycerol through a CTP phosphatidate cytididyltransferase. CPD-diacylglycerol can be transformed either into an L-1-phosphatidylserine or an L-1-phosphatidylglycerol-phosphate through a phosphatidylserine synthase or a phosphatidylglycerophosphate synthase, respectively. The L-1-phosphatidylserine transforms into L-1-phosphatidylethanolamine through a phosphatidylserine decarboxylase. On the other hand, L-1-phosphatidylglycerol-phosphate gets transformed into an L-1-phosphatidyl-glycerol through a phosphatidylglycerophosphatase. These 2 products combine to produce a cardiolipin and an ethanolamine. The L-1 phosphatidyl-glycerol can also interact with cardiolipin synthase resulting in a glycerol and a cardiolipin.